Sbicolor_v3.1.1_model (samseaver/Biochem_Informed_Mechanistic_Gradient_Opt): phytyl diphosphate biosynthesis
Organism: an organism or community that the file does not name
6 reactions and 1 gene.
The model file names no subsystems; reactions are grouped by the subsystem or pathway that their identifiers have in BiGG, VMH, KEGG or MetaCyc, so a group may be only a fragment of its pathway.

reaction | equation | compartment | EC | gene rule | PMID
rxn14094_d0_f: tetrahydrogeranylgeranyl-diphosphate:NADP+ oxidoreductase | NADPH + H+ + Dihydrogeranylgeranyl diphosphate => NADP + Tetrahydrogeranylgeranyl diphosphate | stroma | 1.3.1.- | Sobic.004G238500 | -
rxn14261_d0_f: phytyl-diphosphate:NADP+ oxidoreductase | NADPH + H+ + Tetrahydrogeranylgeranyl diphosphate => NADP + Phytyl diphosphate | stroma | 1.3.1.- | Sobic.004G238500 | -
rxn14261_d0_r: phytyl-diphosphate:NADP+ oxidoreductase | NADP + Phytyl diphosphate => NADPH + H+ + Tetrahydrogeranylgeranyl diphosphate | stroma | 1.3.1.- | Sobic.004G238500 | -
rxn14094_d0_r: tetrahydrogeranylgeranyl-diphosphate:NADP+ oxidoreductase | NADP + Tetrahydrogeranylgeranyl diphosphate => NADPH + H+ + Dihydrogeranylgeranyl diphosphate | stroma | 1.3.1.- | Sobic.004G238500 | -
rxn14142_d0_r: dihydrogeranylgeranyl-diphosphate:NADP+ oxidoreductase | NADP + Dihydrogeranylgeranyl diphosphate => NADPH + H+ + Geranylgeranyl diphosphate | stroma | 1.3.1.- | Sobic.004G238500 | -
rxn14142_d0_f: dihydrogeranylgeranyl-diphosphate:NADP+ oxidoreductase | NADPH + H+ + Geranylgeranyl diphosphate => NADP + Dihydrogeranylgeranyl diphosphate | stroma | 1.3.1.- | Sobic.004G238500 | -